A KEGG organism pathway
Organism: Brevibacillus sp. WF146 (Prokaryotes > Bacteria > Bacilli > Brevibacillus)
Projected from a reference pathway through KEGG orthologs, so not all of it need apply to this organism.
Only part of this genome's gene assignments is listed here.

## Reactions
* L-Tyrosine <=> 3-(4-Hydroxyphenyl)pyruvate. L-Tyrosine + 2-Oxoglutarate <=> 3-(4-Hydroxyphenyl)pyruvate + L-Glutamate (R00734, EC 2.6.1.9). Catalysed by histidinol-phosphate aminotransferase: hisC (A6764_12920).

Name of this pathway: Novobiocin biosynthesis - Brevibacillus sp. WF146
KEGG pathway brew00401
Class: Metabolism > Biosynthesis of other secondary metabolites
